Phenylalanine metabolism in Lactobacillus sp. HMSC17G08
Subsystem of Lactobacillus sp. HMSC17G08 (Tjmoutinho/Lactobacillus), a genome-scale metabolic model of Lactobacillus sp. HMSC17G08. It holds 3 reactions and 6 genes.
The model file names no subsystems; reactions are grouped by the subsystem or pathway that their identifiers have in BiGG, VMH, KEGG or MetaCyc, so a group may be only a fragment of its pathway.

1. 2-phenylacetamide amidohydrolase, EC 3.5.1.4
   H2O + H+ + 2-Phenylacetamide <-> NH3 + PACT  (cytosol)
   Genes: 1581051_._3_._peg_._1390

2. acetaldehyde:NAD+ oxidoreductase (CoA-acetylating), EC 1.2.1.10
   NAD + CoA + Acetaldehyde <-> NADH + Acetyl-CoA + H+  (cytosol)
   Genes: 1581051_._3_._peg_._2449

3. L-Phenylalanine:2-oxoglutarate aminotransferase, EC 2.6.1.1, 2.6.1.5, 2.6.1.57
   2-Oxoglutarate + L-Phenylalanine <-> L-Glutamate + Phenylpyruvate  (cytosol)
   Genes: (1581051_._3_._peg_._2725 or 1581051_._3_._peg_._2804) or (1581051_._3_._peg_._1945 or 1581051_._3_._peg_._1955)

Genes: 1581051_._3_._peg_._1390, 1581051_._3_._peg_._2449, 1581051_._3_._peg_._2725, 1581051_._3_._peg_._2804, 1581051_._3_._peg_._1945, 1581051_._3_._peg_._1955